One subsystem of Path2Models BMID000000141040, a genome-scale metabolic model of Salinibacter ruber (strain DSM 13855 / M31): 26 reactions and 18 genes.
The model assigns no subsystems; reactions are grouped by the KEGG pathway of their KEGG reaction, so a group may be only a fragment of its pathway. Arrows are two-way because the pipeline did not curate directions.

1. 5,10-Methylenetetrahydrofolate:dUMP C-methyltransferase, EC 2.1.1.45
   (6R)-5,10-methylenetetrahydrofolate + dUMP <-> dTMP + dihydrofolate(2-)  (intracellular)
   Genes: SRU_0419 or MetaCyc_GCIK_3172_MONOMER

2. 5,6,7,8-tetrahydrofolate:NAD+ oxidoreductase, EC 1.5.1.3
   H(+) + NADH(2-) + dihydrofolate(2-) <-> (6S)-5,6,7,8-tetrahydrofolate + NAD(+)  (intracellular)
   Genes: SRU_0412

3. dihydrofolate:NAD+ oxidoreductase, EC 1.5.1.3
   H(+) + NADH(2-) + folate <-> dihydrofolate(2-) + NAD(+)  (intracellular)
   Genes: SRU_0412

4. 5,6,7,8-tetrahydrofolate:NADP+ oxidoreductase, EC 1.5.1.3
   H(+) + dihydrofolate(2-) + NADPH <-> NADP(+) + (6S)-5,6,7,8-tetrahydrofolate  (intracellular)
   Genes: SRU_0412 or MetaCyc_GCIK_2266_MONOMER

5. dihydrofolate:NADP+ oxidoreductase, EC 1.5.1.3
   H(+) + NADPH + folate <-> dihydrofolate(2-) + NADP(+)  (intracellular)
   Genes: SRU_0412

6. 5-methyltetrahydrofolate:NADP+ oxidoreductase, EC 1.5.1.20, 1.7.99.5
   H(+) + (6R)-5,10-methylenetetrahydrofolate + NADPH <-> 5-methyltetrahydrofolate(2-) + NADP(+)  (intracellular)
   Genes: SRU_2094

7. 5-methyltetrahydrofolate:NAD+ oxidoreductase, EC 1.5.1.20
   H(+) + NADH(2-) + (6R)-5,10-methylenetetrahydrofolate <-> 5-methyltetrahydrofolate(2-) + NAD(+)  (intracellular)
   Genes: SRU_2094 or MetaCyc_GCIK_2657_MONOMER

8. 5-Methyltetrahydrofolate:L-homocysteine S-methyltransferase, EC 2.1.1.13, 2.1.1.14
   L-methionine zwitterion + (6S)-5,6,7,8-tetrahydrofolate <-> homocysteine zwitterion + 5-methyltetrahydrofolate(2-)  (intracellular)
   Genes: SRU_1269 or MetaCyc_GCIK_336_MONOMER

9. 5-methyltetrahydrofolate:ferredoxin oxidoreductase, EC 1.5.7.1
   2 H(+) + 2 reduced ferredoxin + (6R)-5,10-methylenetetrahydrofolate <-> 2 oxidized ferredoxin + 5-methyltetrahydrofolate(2-)  (intracellular)
   Genes: SRU_2094

10. Trimethylsulfonium:tetrahydrofolate N-methyltransferase, EC 2.1.1.19
   H(+) + 5-methyltetrahydrofolate(2-) + dimethyl sulfide <-> trimethylsulfonium + (6S)-5,6,7,8-tetrahydrofolate  (intracellular)

11. 10-Formyltetrahydrofolate:5'-phosphoribosylglycinamide formyltransferase, EC 2.1.2.2
   H(+) + N(2)-formyl-N(1)-(5-phospho-D-ribosyl)glycinamide(2-) + (6S)-5,6,7,8-tetrahydrofolate <-> 10-formyltetrahydrofolate(2-) + N(1)-(5-phospho-D-ribosyl)glycinamide(1-)  (intracellular)
   Genes: SRU_1638 or SRU_1639 or MetaCyc_GCIK_2920_MONOMER

12. 10-Formyltetrahydrofolate:5'-phosphoribosyl-5-amino-4-imidazolecarboxamide formyltransferase, EC 2.1.2.3
   10-formyltetrahydrofolate(2-) + 5-amino-1-(5-phospho-D-ribosyl)imidazole-4-carboxamide(2-) <-> 5-formamido-1-(5-phospho-D-ribosyl)imidazole-4-carboxamide(2-) + (6S)-5,6,7,8-tetrahydrofolate  (intracellular)
   Genes: SRU_1639 or SRU_1638 or MetaCyc_GCIK_2915_MONOMER

13. 5,10-Methylenetetrahydrofolate:glycine hydroxymethyltransferase, EC 2.1.2.1
   (6R)-5,10-methylenetetrahydrofolate + H2O + glycine <-> L-serine + (6S)-5,6,7,8-tetrahydrofolate  (intracellular)
   Genes: SRU_0775 or SRU_1617 or MetaCyc_GCIK_2458_MONOMER

14. S-aminomethyldihydrolipoylprotein:(6S)-tetrahydrofolate aminomethyltransferase (ammonia-forming), EC 2.1.2.10
   NH4(+) + dihydrolipoylprotein + (6R)-5,10-methylenetetrahydrofolate <-> (6S)-5,6,7,8-tetrahydrofolate + S(8)-aminomethyldihydrolipoylprotein  (intracellular)
   Genes: SRU_1617 or SRU_0775

15. R04326, EC 2.1.2.2
   H2O + N(1)-(5-phospho-D-ribosyl)glycinamide(1-) + (6R)-5,10-methenyltetrahydrofolate <-> 2 H(+) + N(2)-formyl-N(1)-(5-phospho-D-ribosyl)glycinamide(2-) + (6S)-5,6,7,8-tetrahydrofolate  (intracellular)
   Genes: SRU_1638

16. 10-Formyltetrahydrofolate:L-methionyl-tRNA N-formyltransferase, EC 2.1.2.9
   (6S)-5,6,7,8-tetrahydrofolate + N-formylmethionyl-tRNA(fMet) <-> 10-formyltetrahydrofolate(2-) + Met-tRNA(Met)  (intracellular)
   Genes: SRU_2171

17. 5,10-Methenyltetrahydrofolate 5-hydrolase (decyclizing), EC 3.5.4.9, 6.3.4.3
   H2O + (6R)-5,10-methenyltetrahydrofolate <-> H(+) + 10-formyltetrahydrofolate(2-)  (intracellular)
   Genes: SRU_1839

18. Formate:tetrahydrofolate ligase (ADP-forming), EC 3.5.4.9, 6.3.4.3
   ATP + formate + (6S)-5,6,7,8-tetrahydrofolate <-> 10-formyltetrahydrofolate(2-) + ADP + phosphate  (intracellular)
   Genes: SRU_1638 or SRU_1639

19. 10-Formyltetrahydrofolate amidohydrolase, EC 3.5.1.10
   H2O + 10-formyltetrahydrofolate(2-) <-> H(+) + formate + (6S)-5,6,7,8-tetrahydrofolate  (intracellular)

20. 5,6,7,8-tetrahydrofolate:NAD+ oxidoreductase, EC 1.5.1.3
   2 H(+) + 2 NADH(2-) + folate <-> (6S)-5,6,7,8-tetrahydrofolate + 2 NAD(+)  (intracellular)
   Genes: SRU_0412

21. 5,10-methylenetetrahydrofolate:NAD+ oxidoreductase, EC 1.5.1.15, 1.5.1.5
   (6R)-5,10-methylenetetrahydrofolate + NAD(+) <-> NADH(2-) + (6R)-5,10-methenyltetrahydrofolate  (intracellular)
   Genes: SRU_1839

22. 5,10-methylenetetrahydrofolate:NADP+ oxidoreductase, EC 1.5.1.5
   (6R)-5,10-methylenetetrahydrofolate + NADP(+) <-> (6R)-5,10-methenyltetrahydrofolate + NADPH  (intracellular)
   Genes: SRU_1839

23. 5-Formyltetrahydrofolate cyclo-ligase (ADP-forming), EC 6.3.3.2
   H(+) + ATP + 5-Formyltetrahydrofolate <-> H(+) + (6R)-5,10-methenyltetrahydrofolate + ADP + phosphate  (intracellular)
   Genes: SRU_0364

24. S-Aminomethyldihydrolipoylprotein:(6S)-tetrahydrofolate aminomethyltransferase (ammonia-forming), EC 2.1.2.10
   H2O + (6R)-5,10-methenyltetrahydrofolate <-> H(+) + 5-Formyltetrahydrofolate  (intracellular)
   Genes: SRU_1617

25. 5,6,7,8-tetrahydrofolate:NADP+ oxidoreductase, EC 1.5.1.3
   2 H(+) + 2 NADPH + folate <-> 2 NADP(+) + (6S)-5,6,7,8-tetrahydrofolate  (intracellular)
   Genes: SRU_0412

26. 5,10-Methylenetetrahydrofolate:D-alanine 2-hydroxymethyltransferase, EC 2.1.2.7
   D-alanine zwitterion + (6R)-5,10-methylenetetrahydrofolate + H2O <-> 2-methylserine zwitterion + (6S)-5,6,7,8-tetrahydrofolate  (intracellular)
   Genes: SRU_0775 or SRU_1617

Subsystem: One carbon pool by folate